Pathway: Microbial metabolism in diverse environments - Yersinia pseudotuberculosis IP 31758 (serotype O:1b) (part 2 of 2)
KEGG pathway ypi01120
Organism: Yersinia pseudotuberculosis IP 31758 (serotype O:1b) (Prokaryotes > Bacteria > Enterobacteria > Yersinia)
Projected from a reference pathway through KEGG orthologs, so not all of it need apply to this organism.

[Further reactions]
* Precorrin 2 <=> Sirohydrochlorin. Precorrin 2 + NAD+ <=> Sirohydrochlorin + NADH + H+ (R03947, EC 1.3.1.76). Catalysed by uroporphyrin-III C-methyltransferase / precorrin-2 dehydrogenase / sirohydrochlorin ferrochelatase: cysG2, cysG1.
* Isocitrate <=> Glyoxylate. Isocitrate <=> Succinate + Glyoxylate (R00479, EC 4.1.3.1). Catalysed by isocitrate/methylisocitrate lyase: aceA (YpsIP31758_0295).
* 3-Phospho-D-glycerate <=> 3-Phosphonooxypyruvate. 3-Phospho-D-glycerate + NAD+ <=> 3-Phosphonooxypyruvate + NADH + H+ (R01513, EC 1.1.1.95). Catalysed by D-3-phosphoglycerate dehydrogenase / 2-oxoglutarate reductase: serA (YpsIP31758_0856), YpsIP31758_2694.
* Glycerone phosphate <=> Methylglyoxal. Glycerone phosphate <=> Methylglyoxal + Orthophosphate (R01016, EC 4.2.3.3). Catalysed by methylglyoxal synthase: mgsA (YpsIP31758_2535).
* D-Ribose 5-phosphate <=> 5-Phospho-alpha-D-ribose 1-diphosphate. ATP + D-Ribose 5-phosphate <=> AMP + 5-Phospho-alpha-D-ribose 1-diphosphate (R01049, EC 2.7.6.1). Catalysed by ribose-phosphate pyrophosphokinase: prs (YpsIP31758_2070).
* L-Lysine <=> N6-Hydroxy-L-lysine. L-Lysine + Oxygen + NADPH + H+ <=> N6-Hydroxy-L-lysine + NADP+ + H2O (R00448, EC 1.14.13.59). Catalysed by lysine N6-hydroxylase: iucD (YpsIP31758_0711).
* N6-Hydroxy-L-lysine <=> N6-Acetyl-N6-hydroxy-L-lysine. Acetyl-CoA + N6-Hydroxy-L-lysine <=> CoA + N6-Acetyl-N6-hydroxy-L-lysine (R03168, EC 2.3.1.102). Catalysed by acetyl CoA:N6-hydroxylysine acetyl transferase: iucB (YpsIP31758_0713).
* N6-Acetyl-N6-hydroxy-L-lysine <=> N2-Citryl-N6-acetyl-N6-hydroxy-L-lysine. Citrate + N6-Acetyl-N6-hydroxy-L-lysine + ATP <=> N2-Citryl-N6-acetyl-N6-hydroxy-L-lysine + AMP + Diphosphate (R10090, EC 6.3.2.38). Catalysed by N2-citryl-N6-acetyl-N6-hydroxylysine synthase: iucA (YpsIP31758_0714).
* N2-Citryl-N6-acetyl-N6-hydroxy-L-lysine <=> Aerobactin. N2-Citryl-N6-acetyl-N6-hydroxy-L-lysine + N6-Acetyl-N6-hydroxy-L-lysine + ATP <=> Aerobactin + AMP + Diphosphate (R10091, EC 6.3.2.39). Catalysed by aerobactin synthase: iucC (YpsIP31758_0712).
* L-Serine <=> O-Acetyl-L-serine. L-Serine + Acetyl-CoA <=> O-Acetyl-L-serine + CoA (R00586, EC 2.3.1.30). Catalysed by serine O-acetyltransferase: cysE (YpsIP31758_0080).
* Hydrogen sulfide + O-Acetyl-L-serine <=> Acetate + L-Cysteine. O-Acetyl-L-serine + Hydrogen sulfide <=> L-Cysteine + Acetate (R00897, EC 2.5.1.47). Catalysed by cysteine synthase: cysK (YpsIP31758_1318), YpsIP31758_4087.
* L-Serine <=> 5,10-Methylenetetrahydromethanopterin. L-Serine + 5,6,7,8-Tetrahydromethanopterin <=> 5,10-Methylenetetrahydromethanopterin + Glycine + H2O (R09099, EC 2.1.2.1). Catalysed by glycine hydroxymethyltransferase: glyA.
* 2-Phospho-D-glycerate <=> 3-Phospho-D-glycerate (R01518, EC 5.4.2.11, 5.4.2.12). Catalysed by 2,3-bisphosphoglycerate-dependent phosphoglycerate mutase: gpmA (YpsIP31758_2861); 2,3-bisphosphoglycerate-independent phosphoglycerate mutase: gpmI (YpsIP31758_0075); 2,3-bisphosphoglycerate-dependent phosphoglycerate mutase: YpsIP31758_3480.
* alpha-D-Glucose 6-phosphate <=> beta-D-Fructose 6-phosphate (R02740, EC 5.3.1.9). Catalysed by glucose-6-phosphate isomerase: pgi.
* 4-Hydroxybenzoate <=> Phenol. 4-Hydroxybenzoate <=> Phenol + CO2 (R01238, EC 4.1.1.61). Catalysed by flavin prenyltransferase: ubiX (YpsIP31758_1427).
* Formate <=> CO2. Formate + NAD+ <=> H+ + CO2 + NADH (R00519, EC 1.17.1.9). Catalysed by formate dehydrogenase major subunit: fdoG (YpsIP31758_4119); formate dehydrogenase iron-sulfur subunit: YpsIP31758_4118; formate dehydrogenase subunit gamma: fdoI (YpsIP31758_4117).
* S-(Hydroxymethyl)glutathione <=> S-Formylglutathione. S-(Hydroxymethyl)glutathione + NAD+ <=> S-Formylglutathione + NADH + H+ (R06983, EC 1.1.1.284). Catalysed by S-(hydroxymethyl)glutathione dehydrogenase / alcohol dehydrogenase: YpsIP31758_2473.
* S-Formylglutathione <=> Formate. S-Formylglutathione + H2O <=> Formate + Glutathione (R00527, EC 3.1.2.12). Catalysed by S-formylglutathione hydrolase: fghA (YpsIP31758_2474).
* Formaldehyde <=> 5,10-Methylenetetrahydromethanopterin. 5,6,7,8-Tetrahydromethanopterin + Formaldehyde <=> 5,10-Methylenetetrahydromethanopterin + H2O (R08058, EC 4.2.1.147). Catalysed by 5,6,7,8-tetrahydromethanopterin hydro-lyase: YpsIP31758_1542.
* D-Gluconic acid <=> 6-Phospho-D-gluconate. ATP + D-Gluconic acid <=> ADP + 6-Phospho-D-gluconate (R01737, EC 2.7.1.12). Catalysed by gluconokinase: idnK (YpsIP31758_1469), gntK (YpsIP31758_4020).
* D-Gluconic acid <=> 2-Keto-D-gluconic acid. D-Gluconic acid + NADP+ <=> 2-Keto-D-gluconic acid + NADPH + H+ (R01739, EC 1.1.1.215). Catalysed by glyoxylate/hydroxypyruvate/2-ketogluconate reductase: tkrA.
* 2-Dehydro-3-deoxy-D-gluconate <=> (4S)-4,6-Dihydroxy-2,5-dioxohexanoate. 2-Dehydro-3-deoxy-D-gluconate + NAD+ <=> (4S)-4,6-Dihydroxy-2,5-dioxohexanoate + NADH + H+ (R01542, EC 1.1.1.127). Catalysed by 2-dehydro-3-deoxy-D-gluconate 5-dehydrogenase: kduD2 (YpsIP31758_0935), kduD1 (YpsIP31758_1693).
* L-Aspartate 4-semialdehyde <=> (2S,4S)-4-Hydroxy-2,3,4,5-tetrahydrodipicolinate. L-Aspartate 4-semialdehyde + Pyruvate <=> (2S,4S)-4-Hydroxy-2,3,4,5-tetrahydrodipicolinate + H2O (R10147, EC 4.3.3.7). Catalysed by 4-hydroxy-tetrahydrodipicolinate synthase: dapA (YpsIP31758_1247).
* L-2,4-Diaminobutanoate <=> 1,3-Diaminopropane. L-2,4-Diaminobutanoate <=> 1,3-Diaminopropane + CO2 (R07650, EC 4.1.1.86). Catalysed by L-2,4-diaminobutyrate decarboxylase: YpsIP31758_2448.
* 2-Oxohept-3-enedioate <=> 2,4-Dihydroxyhept-2-enedioate. 2-Oxohept-3-enedioate + H2O <=> 2,4-Dihydroxyhept-2-enedioate (R04132, EC 4.2.1.-). Catalysed by 2-oxo-hept-3-ene-1,7-dioate hydratase: hpaH (YpsIP31758_2360).
* 3-Hydroxypimeloyl-CoA <=> 3-Oxopimeloyl-CoA. 3-Hydroxypimeloyl-CoA + NAD+ <=> 3-Oxopimeloyl-CoA + NADH + H+ (R05305, EC 1.1.1.35). Catalysed by 3-hydroxyacyl-CoA dehydrogenase / enoyl-CoA hydratase / 3-hydroxybutyryl-CoA epimerase: fadJ; 3-hydroxyacyl-CoA dehydrogenase / enoyl-CoA hydratase / 3-hydroxybutyryl-CoA epimerase / enoyl-CoA isomerase: fadB.
* 3-Oxopimeloyl-CoA <=> Glutaryl-CoA. 3-Oxopimeloyl-CoA + CoA <=> Glutaryl-CoA + Acetyl-CoA (R05586, EC 2.3.1.16). Catalysed by acetyl-CoA acyltransferase: fadA, fadI.
* (S)-Allantoin <=> Allantoate. (S)-Allantoin + H2O <=> Allantoate (R02425, EC 3.5.2.5). Catalysed by allantoinase: YpsIP31758_1058.
* Urea <=> HCO3- + Ammonia. Urea + 2 H2O <=> HCO3- + 2 Ammonia (R13420, EC 3.5.1.5). Catalysed by urease subunit alpha: ureC (YpsIP31758_1079); urease subunit beta: ureB (YpsIP31758_1078); urease subunit gamma: ureA (YpsIP31758_1077).
* Ammonia <=> L-Glutamine. ATP + L-Glutamate + Ammonia <=> ADP + Orthophosphate + L-Glutamine (R00253, EC 6.3.1.2). Catalysed by glutamine synthetase: glnA (YpsIP31758_0027).
* Allantoate <=> (S)-Ureidoglycine. Allantoate + H2O <=> (S)-Ureidoglycine + Ammonia + CO2 (R02423, EC 3.5.3.9). Catalysed by allantoate deiminase: YpsIP31758_3185.
* Dimethyl sulfide <=> Dimethyl sulfoxide. Dimethyl sulfide + Menaquinone + H2O <=> Dimethyl sulfoxide + Menaquinol (R09501, EC 1.8.5.3). Catalysed by anaerobic dimethyl sulfoxide reductase subunit A: YpsIP31758_1344, dmsA (YpsIP31758_3261); anaerobic dimethyl sulfoxide reductase subunit B: YpsIP31758_1343, dmsB (YpsIP31758_3260); anaerobic dimethyl sulfoxide reductase subunit C: YpsIP31758_1342, dmsC (YpsIP31758_3259).
* 3'-Phosphoadenylyl sulfate <=> Adenylyl sulfate. 3'-Phosphoadenylyl sulfate + H2O <=> Adenylyl sulfate + Orthophosphate (R00508, EC 3.1.3.7). Catalysed by 3'(2'), 5'-bisphosphate nucleotidase: cysQ (YpsIP31758_3630).
* O-Succinyl-L-homoserine + Hydrogen sulfide <=> L-Homocysteine + Succinate (R01288, EC 2.5.1.48). Catalysed by cystathionine gamma-synthase: metB (YpsIP31758_0121).
* Thiosulfate <=> Sulfite. Thiosulfate + Cyanide ion <=> Sulfite + Thiocyanate (R01931, EC 2.8.1.1). Catalysed by thiosulfate/3-mercaptopyruvate sulfurtransferase: sseA (YpsIP31758_2787); thiosulfate sulfurtransferase: glpE (YpsIP31758_3995).
* Parapyruvate <=> Pyruvate. Parapyruvate <=> 2 Pyruvate (R00008, EC 4.1.3.17). Catalysed by 4-hydroxy-4-methyl-2-oxoglutarate aldolase: ligK (YpsIP31758_0093).
* D-Glucose 1-phosphate <=> UDP-glucose. UTP + D-Glucose 1-phosphate <=> Diphosphate + UDP-glucose (R00289, EC 2.7.7.9). Catalysed by UTP--glucose-1-phosphate uridylyltransferase: YpsIP31758_2437, galU (YpsIP31758_2438).
* UDP-glucose <=> UDP-glucuronate. UDP-glucose + H2O + 2 NAD+ <=> UDP-glucuronate + 2 NADH + 2 H+ (R00286, EC 1.1.1.22). Catalysed by UDPglucose 6-dehydrogenase: YpsIP31758_1968.
* 4-Carboxy-4-hydroxy-2-oxoadipate <=> Pyruvate + Oxaloacetate. 4-Carboxy-4-hydroxy-2-oxoadipate <=> Oxaloacetate + Pyruvate (R00350, EC 4.1.3.17). Catalysed by 4-hydroxy-4-methyl-2-oxoglutarate aldolase: ligK.
* O-Phospho-L-serine <=> L-Serine. O-Phospho-L-serine + H2O <=> L-Serine + Orthophosphate (R00582, EC 3.1.3.3). Catalysed by phosphoserine phosphatase: serB (YpsIP31758_3493).
* (R)-Lactate <=> Pyruvate. (R)-Lactate + NAD+ <=> Pyruvate + NADH + H+ (R00704, EC 1.1.1.28). Catalysed by D-lactate dehydrogenase (quinone): dld (YpsIP31758_2805); D-lactate dehydrogenase: ldhA (YpsIP31758_1808).
* Ethanol <=> Acetaldehyde. Ethanol + NAD+ <=> Acetaldehyde + NADH + H+ (R00754, EC 1.1.1.1). Catalysed by S-(hydroxymethyl)glutathione dehydrogenase / alcohol dehydrogenase: YpsIP31758_2473; acetaldehyde dehydrogenase / alcohol dehydrogenase: adhE; alcohol dehydrogenase: fucO (YpsIP31758_3758).
* D-Fructose 1-phosphate <=> Glycerone phosphate. D-Fructose 1-phosphate <=> Glycerone phosphate + D-Glyceraldehyde (R02568, EC 4.1.2.13). Catalysed by fructose-bisphosphate aldolase, class II: fbaA, YpsIP31758_4026.
* D-Glucose 1-phosphate <=> alpha-D-Glucose. D-Glucose 1-phosphate + H2O <=> alpha-D-Glucose + Orthophosphate (R00947, EC 3.1.3.10). Catalysed by glucose-1-phosphatase: YpsIP31758_0029.
* alpha-D-Glucose <=> beta-D-Glucose (R01602, EC 5.1.3.3). Catalysed by aldose 1-epimerase: galM (YpsIP31758_2858).
* beta-D-Glucose <=> beta-D-Glucose 6-phosphate. ATP + beta-D-Glucose <=> ADP + beta-D-Glucose 6-phosphate (R01600, EC 2.7.1.2). Catalysed by glucokinase: glk (YpsIP31758_1332).
* alpha-D-Glucose <=> alpha-D-Glucose 6-phosphate. ATP + alpha-D-Glucose <=> ADP + alpha-D-Glucose 6-phosphate (R01786, EC 2.7.1.2). Catalysed by glucokinase: glk.
* D-Glucose 1-phosphate <=> alpha-D-Glucose 6-phosphate (R00959, EC 5.4.2.2). Catalysed by phosphoglucomutase: pgm (YpsIP31758_1099).
* Butanal <=> Butanoyl-CoA. Butanal + CoA + NAD+ <=> Butanoyl-CoA + NADH + H+ (R01172, EC 1.2.1.10). Catalysed by acetaldehyde dehydrogenase / alcohol dehydrogenase: adhE.
* Butanoyl-CoA <=> Crotonoyl-CoA. Butanoyl-CoA + NAD+ <=> Crotonoyl-CoA + NADH + H+ (R01171, EC 1.3.1.44). Catalysed by enoyl-[acyl-carrier protein] reductase / trans-2-enoyl-CoA reductase (NAD+): YpsIP31758_4159.
* myo-Inositol <=> 2,4,6/3,5-Pentahydroxycyclohexanone. myo-Inositol + NAD+ <=> 2,4,6/3,5-Pentahydroxycyclohexanone + NADH + H+ (R01183, EC 1.1.1.18). Catalysed by myo-inositol 2-dehydrogenase / D-chiro-inositol 1-dehydrogenase: YpsIP31758_2974.
* 2,4,6/3,5-Pentahydroxycyclohexanone <=> 3D-3,5/4-Trihydroxycyclohexane-1,2-dione. 2,4,6/3,5-Pentahydroxycyclohexanone <=> 3D-3,5/4-Trihydroxycyclohexane-1,2-dione + H2O (R02782, EC 4.2.1.44). Catalysed by inosose dehydratase: YpsIP31758_2968.
* 3D-3,5/4-Trihydroxycyclohexane-1,2-dione <=> 5-Deoxy-D-glucuronate. 3D-3,5/4-Trihydroxycyclohexane-1,2-dione + H2O <=> 5-Deoxy-D-glucuronate (R08603, EC 3.7.1.22). Catalysed by 3D-(3,5/4)-trihydroxycyclohexane-1,2-dione acylhydrolase (decyclizing): YpsIP31758_2976.
* 5-Deoxy-D-glucuronate <=> 2-Deoxy-5-keto-D-gluconic acid (R08503, EC 5.3.1.30). Catalysed by 5-deoxy-glucuronate isomerase: YpsIP31758_2967.
* 2-Deoxy-5-keto-D-gluconic acid <=> 2-Deoxy-5-keto-D-gluconic acid 6-phosphate. 2-Deoxy-5-keto-D-gluconic acid + ATP <=> 2-Deoxy-5-keto-D-gluconic acid 6-phosphate + ADP (R05661, EC 2.7.1.92). Catalysed by 5-dehydro-2-deoxygluconokinase: YpsIP31758_2969.
* Benzoyl phosphate <=> Benzoate. Benzoyl phosphate + H2O <=> Benzoate + Orthophosphate (R01421, EC 3.6.1.7). Catalysed by acylphosphatase: YpsIP31758_2530.
* D-Glucuronate <=> D-Fructuronate (R01482, EC 5.3.1.12). Catalysed by glucuronate isomerase: uxaC.
* Pyridoxamine <=> Pyridoxal. Pyridoxamine + H2O + Oxygen <=> Pyridoxal + Ammonia + Hydrogen peroxide (R01710, EC 1.4.3.5). Catalysed by pyridoxamine 5'-phosphate oxidase: pdxH (YpsIP31758_1772).
* Pyridoxine <=> Pyridoxal. Pyridoxine + Oxygen <=> Pyridoxal + Hydrogen peroxide (R01711, EC 1.4.3.5). Catalysed by pyridoxamine 5'-phosphate oxidase: pdxH.
* L-Homoserine <=> O-Phospho-L-homoserine. ATP + L-Homoserine <=> ADP + O-Phospho-L-homoserine (R01771, EC 2.7.1.39). Catalysed by homoserine kinase: thrB (YpsIP31758_3475).
* O-Phospho-L-homoserine <=> L-Threonine. O-Phospho-L-homoserine + H2O <=> L-Threonine + Orthophosphate (R01466, EC 4.2.3.1). Catalysed by threonine synthase: thrC (YpsIP31758_3474).
* L-Threonine <=> Glycine. L-Threonine <=> Glycine + Acetaldehyde (R00751, EC 4.1.2.48). Catalysed by threonine aldolase: ltaE (YpsIP31758_2620).
* L-Homoserine <=> L-Aspartate 4-semialdehyde. L-Homoserine + NAD+ <=> L-Aspartate 4-semialdehyde + NADH + H+ (R01773, EC 1.1.1.3). Catalysed by bifunctional aspartokinase / homoserine dehydrogenase 1: thrA; bifunctional aspartokinase / homoserine dehydrogenase 2: metL.
* L-Homoserine <=> L-Aspartate 4-semialdehyde. L-Homoserine + NADP+ <=> L-Aspartate 4-semialdehyde + NADPH + H+ (R01775, EC 1.1.1.3). Catalysed by bifunctional aspartokinase / homoserine dehydrogenase 1: thrA; bifunctional aspartokinase / homoserine dehydrogenase 2: metL.
* L-Homoserine <=> O-Succinyl-L-homoserine. Succinyl-CoA + L-Homoserine <=> CoA + O-Succinyl-L-homoserine (R01777, EC 2.3.1.46). Catalysed by homoserine O-succinyltransferase/O-acetyltransferase: metA (YpsIP31758_0292).
* Pectin <=> Pectate. Pectin + n H2O <=> n Methanol + Pectate (R02362, EC 3.1.1.11). Catalysed by pectinesterase: pemA (YpsIP31758_3511).
* Pectate <=> 4-(4-Deoxy-alpha-D-gluc-4-enuronosyl)-D-galacturonate. Pectate <=> 4-(4-Deoxy-alpha-D-gluc-4-enuronosyl)-D-galacturonate + Pectate (R02361, EC 4.2.2.2, 4.2.2.9). Catalysed by pectate lyase: YpsIP31758_4066; pectate disaccharide-lyase: YpsIP31758_1692.
* 4-(4-Deoxy-alpha-D-gluc-4-enuronosyl)-D-galacturonate <=> 5-Dehydro-4-deoxy-D-glucuronate. 4-(4-Deoxy-alpha-D-gluc-4-enuronosyl)-D-galacturonate <=> 2 5-Dehydro-4-deoxy-D-glucuronate (R04382, EC 4.2.2.6). Catalysed by oligogalacturonide lyase: ogl (YpsIP31758_1682).
* L-Rhamnose <=> L-Rhamnulose (R02437, EC 5.3.1.14). Catalysed by L-rhamnose isomerase: rhaA (YpsIP31758_3756).
* L-Rhamnulose <=> L-Rhamnulose 1-phosphate. ATP + L-Rhamnulose <=> ADP + L-Rhamnulose 1-phosphate (R03014, EC 2.7.1.5). Catalysed by rhamnulokinase: rhaB (YpsIP31758_3755).
* L-Rhamnulose 1-phosphate <=> (S)-Lactaldehyde + Glycerone phosphate. L-Rhamnulose 1-phosphate <=> Glycerone phosphate + (S)-Lactaldehyde (R02263, EC 4.1.2.19). Catalysed by rhamnulose-1-phosphate aldolase: rhaD (YpsIP31758_3757).
* 2,4-Diketo-3-deoxy-L-fuconate <=> (S)-Lactate. 2,4-Diketo-3-deoxy-L-fuconate + H2O <=> (S)-Lactate + Pyruvate (R10691, EC 3.7.1.26). Catalysed by 2,4-didehydro-3-deoxy-L-rhamnonate hydrolase: YpsIP31758_2411.
* D-Mannonate <=> D-Fructuronate. D-Mannonate + NAD+ <=> D-Fructuronate + NADH + H+ (R02454, EC 1.1.1.57). Catalysed by fructuronate reductase: YpsIP31758_2702.
* 4-Hydroxyphenylacetate <=> 3,4-Dihydroxyphenylacetate. 4-Hydroxyphenylacetate + Oxygen + NADH + H+ <=> 3,4-Dihydroxyphenylacetate + NAD+ + H2O (R02698, EC 1.14.14.9). Catalysed by 4-hydroxyphenylacetate 3-monooxygenase: hpaB (YpsIP31758_2357); flavin reductase (NADH): hpaC (YpsIP31758_2356).
* N-Succinyl-LL-2,6-diaminoheptanedioate <=> LL-2,6-Diaminoheptanedioate. N-Succinyl-LL-2,6-diaminoheptanedioate + H2O <=> Succinate + LL-2,6-Diaminoheptanedioate (R02734, EC 3.5.1.18). Catalysed by succinyl-diaminopimelate desuccinylase: dapE (YpsIP31758_1255).
* LL-2,6-Diaminoheptanedioate <=> meso-2,6-Diaminoheptanedioate (R02735, EC 5.1.1.7). Catalysed by diaminopimelate epimerase: dapF (YpsIP31758_0205).
* meso-2,6-Diaminoheptanedioate <=> L-Lysine. meso-2,6-Diaminoheptanedioate <=> L-Lysine + CO2 (R00451, EC 4.1.1.20). Catalysed by diaminopimelate decarboxylase: lysA (YpsIP31758_0973).
* Oxamate + Carbamoyl phosphate <=> Oxalureate. Carbamoyl phosphate + Oxamate <=> Orthophosphate + Oxalureate (R02937, EC 2.1.3.5). Catalysed by oxamate carbamoyltransferase: YpsIP31758_3194.
* D-Fructose <=> D-Fructose 1-phosphate. Protein N(pi)-phospho-L-histidine + D-Fructose <=> Protein histidine + D-Fructose 1-phosphate (R03232, EC 2.7.1.202). Catalysed by fructose PTS system EIIBC or EIIC component: fruA (YpsIP31758_2681).
* 2-Carboxy-2,5-dihydro-5-oxofuran-2-acetate <=> 2-Oxo-2,3-dihydrofuran-5-acetate. 2-Carboxy-2,5-dihydro-5-oxofuran-2-acetate <=> 2-Oxo-2,3-dihydrofuran-5-acetate + CO2 (R03470, EC 4.1.1.44). Catalysed by 4-carboxymuconolactone decarboxylase: YpsIP31758_0381, YpsIP31758_2086.
* D-Allose 6-phosphate <=> D-Allulose 6-phosphate (R09030, EC 5.3.1.6). Catalysed by ribose 5-phosphate isomerase B: rpiB.
* 7-Methyl-3-oxo-6-octenoyl-CoA <=> 5-Methylhex-4-enoyl-CoA + Acetyl-CoA. 7-Methyl-3-oxo-6-octenoyl-CoA + CoA <=> 5-Methylhex-4-enoyl-CoA + Acetyl-CoA (R08091, EC 2.3.1.16). Catalysed by acetyl-CoA acyltransferase: fadA, fadI.
* (2E)-5-Methylhexa-2,4-dienoyl-CoA <=> 3-Hydroxy-5-methylhex-4-enoyl-CoA. (2E)-5-Methylhexa-2,4-dienoyl-CoA + H2O <=> 3-Hydroxy-5-methylhex-4-enoyl-CoA (R08093, EC 4.2.1.17). Catalysed by 3-hydroxyacyl-CoA dehydrogenase / enoyl-CoA hydratase / 3-hydroxybutyryl-CoA epimerase: fadJ; 3-hydroxyacyl-CoA dehydrogenase / enoyl-CoA hydratase / 3-hydroxybutyryl-CoA epimerase / enoyl-CoA isomerase: fadB.
* 3-Hydroxy-5-methylhex-4-enoyl-CoA <=> 5-Methyl-3-oxo-4-hexenoyl-CoA. 3-Hydroxy-5-methylhex-4-enoyl-CoA + NAD+ <=> 5-Methyl-3-oxo-4-hexenoyl-CoA + NADH + H+ (R08094, EC 1.1.1.35). Catalysed by 3-hydroxyacyl-CoA dehydrogenase / enoyl-CoA hydratase / 3-hydroxybutyryl-CoA epimerase: fadJ; 3-hydroxyacyl-CoA dehydrogenase / enoyl-CoA hydratase / 3-hydroxybutyryl-CoA epimerase / enoyl-CoA isomerase: fadB.
* 5-Methyl-3-oxo-4-hexenoyl-CoA <=> 3-Methylcrotonyl-CoA. 5-Methyl-3-oxo-4-hexenoyl-CoA + CoA <=> 3-Methylcrotonyl-CoA + Acetyl-CoA (R08095, EC 2.3.1.16). Catalysed by acetyl-CoA acyltransferase: fadA, fadI.
* O-Phospho-L-serine <=> 3-Phosphonooxypyruvate. O-Phospho-L-serine + 2-Oxoglutarate <=> 3-Phosphonooxypyruvate + L-Glutamate (R04173, EC 2.6.1.52). Catalysed by phosphoserine aminotransferase: serC (YpsIP31758_2583).
* 2,3,4,5-Tetrahydrodipicolinate <=> (2S,4S)-4-Hydroxy-2,3,4,5-tetrahydrodipicolinate. 2,3,4,5-Tetrahydrodipicolinate + NAD+ + H2O <=> (2S,4S)-4-Hydroxy-2,3,4,5-tetrahydrodipicolinate + NADH + H+ (R04198, EC 1.17.1.8). Catalysed by 4-hydroxy-tetrahydrodipicolinate reductase: dapB (YpsIP31758_3455).
* 2,3,4,5-Tetrahydrodipicolinate <=> (2S,4S)-4-Hydroxy-2,3,4,5-tetrahydrodipicolinate. 2,3,4,5-Tetrahydrodipicolinate + NADP+ + H2O <=> (2S,4S)-4-Hydroxy-2,3,4,5-tetrahydrodipicolinate + NADPH + H+ (R04199, EC 1.17.1.8). Catalysed by 4-hydroxy-tetrahydrodipicolinate reductase: dapB.
* Protoanemonin <=> cis-Acetylacrylate. Protoanemonin + H2O <=> cis-Acetylacrylate (R05510, EC 3.1.1.45). Catalysed by carboxymethylenebutenolidase: YpsIP31758_0265.
* 2,3,4,5-Tetrahydrodipicolinate <=> N-Succinyl-2-L-amino-6-oxoheptanedioate. Succinyl-CoA + 2,3,4,5-Tetrahydrodipicolinate + H2O <=> CoA + N-Succinyl-2-L-amino-6-oxoheptanedioate (R04365, EC 2.3.1.117). Catalysed by 2,3,4,5-tetrahydropyridine-2,6-dicarboxylate N-succinyltransferase: dapD (YpsIP31758_1010).
* N-Succinyl-LL-2,6-diaminoheptanedioate <=> N-Succinyl-2-L-amino-6-oxoheptanedioate. N-Succinyl-LL-2,6-diaminoheptanedioate + 2-Oxoglutarate <=> N-Succinyl-2-L-amino-6-oxoheptanedioate + L-Glutamate (R04475, EC 2.6.1.17). Catalysed by acetylornithine/N-succinyldiaminopimelate aminotransferase: argD (YpsIP31758_3947).
* cis-4-Carboxymethylenebut-2-en-4-olide <=> 2-Maleylacetate. cis-4-Carboxymethylenebut-2-en-4-olide + H2O <=> 2-Maleylacetate (R03893, EC 3.1.1.45). Catalysed by carboxymethylenebutenolidase: YpsIP31758_0265.
* trans-3-Chloro-2-propene-1-ol <=> trans-3-Chloroallyl aldehyde. trans-3-Chloro-2-propene-1-ol + NAD+ <=> trans-3-Chloroallyl aldehyde + NADH + H+ (R05233, EC 1.1.1.1). Catalysed by S-(hydroxymethyl)glutathione dehydrogenase / alcohol dehydrogenase: YpsIP31758_2473; acetaldehyde dehydrogenase / alcohol dehydrogenase: adhE; alcohol dehydrogenase: fucO.
* cis-3-Chloro-2-propene-1-ol <=> cis-3-Chloroallyl aldehyde. cis-3-Chloro-2-propene-1-ol + NAD+ <=> cis-3-Chloroallyl aldehyde + NADH + H+ (R05234, EC 1.1.1.1). Catalysed by S-(hydroxymethyl)glutathione dehydrogenase / alcohol dehydrogenase: YpsIP31758_2473; acetaldehyde dehydrogenase / alcohol dehydrogenase: adhE; alcohol dehydrogenase: fucO.
* Benzoylacetyl-CoA <=> Benzoyl-CoA. Benzoylacetyl-CoA + CoA <=> Benzoyl-CoA + Acetyl-CoA (R05506, EC 2.3.1.16). Catalysed by acetyl-CoA acyltransferase: fadA, fadI.
* cis-2-Chloro-4-carboxymethylenebut-2-en-1,4-olide <=> 2-Chloromaleylacetate. cis-2-Chloro-4-carboxymethylenebut-2-en-1,4-olide + H2O <=> 2-Chloromaleylacetate (R05511, EC 3.1.1.45). Catalysed by carboxymethylenebutenolidase: YpsIP31758_0265.
* trans-4-Carboxymethylenebut-2-en-4-olide <=> 2-Maleylacetate. trans-4-Carboxymethylenebut-2-en-4-olide + H2O <=> 2-Maleylacetate (R06838, EC 3.1.1.45). Catalysed by carboxymethylenebutenolidase: YpsIP31758_0265.
* D-Mannonate <=> 2-Dehydro-3-deoxy-D-gluconate. D-Mannonate <=> 2-Dehydro-3-deoxy-D-gluconate + H2O (R05606, EC 4.2.1.8). Catalysed by mannonate dehydratase: uxuA (YpsIP31758_2699).
* 2,5-Dichloro-carboxymethylenebut-2-en-4-olide <=> 2,5-Dichloro-4-oxohex-2-enedioate. 2,5-Dichloro-carboxymethylenebut-2-en-4-olide + H2O <=> 2,5-Dichloro-4-oxohex-2-enedioate (R06835, EC 3.1.1.45). Catalysed by carboxymethylenebutenolidase: YpsIP31758_0265.
* 1-Hydroxymethylnaphthalene <=> 1-Naphthaldehyde. 1-Hydroxymethylnaphthalene + NAD+ <=> 1-Naphthaldehyde + NADH + H+ (R06917, EC 1.1.1.1). Catalysed by S-(hydroxymethyl)glutathione dehydrogenase / alcohol dehydrogenase: YpsIP31758_2473; acetaldehyde dehydrogenase / alcohol dehydrogenase: adhE; alcohol dehydrogenase: fucO.
* (2-Naphthyl)methanol <=> 2-Naphthaldehyde. (2-Naphthyl)methanol + NAD+ <=> 2-Naphthaldehyde + NADH + H+ (R06927, EC 1.1.1.1). Catalysed by S-(hydroxymethyl)glutathione dehydrogenase / alcohol dehydrogenase: YpsIP31758_2473; acetaldehyde dehydrogenase / alcohol dehydrogenase: adhE; alcohol dehydrogenase: fucO.
* Trinitrotoluene <=> 4-Hydroxylamino-2,6-dinitrotoluene. Trinitrotoluene + 2 NADPH + 2 H+ <=> 4-Hydroxylamino-2,6-dinitrotoluene + 2 NADP+ + H2O (R08014, EC 1.-.-.-). Catalysed by N-ethylmaleimide reductase: YpsIP31758_1762, YpsIP31758_2819.
* Trinitrotoluene <=> 4-Hydroxylamino-2,6-dinitrotoluene. Trinitrotoluene + 2 NADH + 2 H+ <=> 4-Hydroxylamino-2,6-dinitrotoluene + 2 NAD+ + H2O (R08017, EC 1.-.-.-). Catalysed by N-ethylmaleimide reductase: YpsIP31758_1762, YpsIP31758_2819.
* Trinitrotoluene <=> 2-Hydroxylamino-4,6-dinitrotoluene. Trinitrotoluene + 2 NADH + 2 H+ <=> 2-Hydroxylamino-4,6-dinitrotoluene + 2 NAD+ + H2O (R08042, EC 1.-.-.-). Catalysed by N-ethylmaleimide reductase: YpsIP31758_1762, YpsIP31758_2819.
* 5-Fluoromuconolactone <=> 2-Maleylacetate. 5-Fluoromuconolactone + H2O <=> 2-Maleylacetate + Hydrofluoric acid (R08120, EC 3.1.1.45). Catalysed by carboxymethylenebutenolidase: YpsIP31758_0265.
* 4-Fluoromuconolactone <=> 2-Maleylacetate. 4-Fluoromuconolactone + H2O <=> 2-Maleylacetate + Hydrofluoric acid (R08121, EC 3.1.1.45). Catalysed by carboxymethylenebutenolidase: YpsIP31758_0265.
* L-Fuconate <=> 2-Dehydro-3-deoxy-L-fuconate. L-Fuconate <=> 2-Dehydro-3-deoxy-L-fuconate + H2O (R03688, EC 4.2.1.68). Catalysed by L-fuconate dehydratase: YpsIP31758_2410.
* 2-Dehydro-3-deoxy-L-fuconate <=> 2,4-Diketo-3-deoxy-L-fuconate. 2-Dehydro-3-deoxy-L-fuconate + NAD+ <=> 2,4-Diketo-3-deoxy-L-fuconate + NADH + H+ (R10690, EC 1.1.1.434). Catalysed by 2-dehydro-3-deoxy-L-fuconate 4-dehydrogenase: YpsIP31758_2412.
* 2,3,5-Trichlorodienelactone <=> 2,3,5-Trichloromaleylacetate. 2,3,5-Trichlorodienelactone + H2O <=> 2,3,5-Trichloromaleylacetate (R09136, EC 3.1.1.45). Catalysed by carboxymethylenebutenolidase: YpsIP31758_0265.
* 3-Chloro-2-methyldienelactone <=> 3-Chloro-2-methylmaleylacetate. 3-Chloro-2-methyldienelactone + H2O <=> 3-Chloro-2-methylmaleylacetate (R09220, EC 3.1.1.45). Catalysed by carboxymethylenebutenolidase: YpsIP31758_0265.
* 2-Chloro-5-methyl-cis-dienelactone <=> 2-Chloro-5-methylmaleylacetate. 2-Chloro-5-methyl-cis-dienelactone + H2O <=> 2-Chloro-5-methylmaleylacetate (R09222, EC 3.1.1.45). Catalysed by carboxymethylenebutenolidase: YpsIP31758_0265.
* 1D-chiro-Inositol <=> 1-Keto-D-chiro-inositol. 1D-chiro-Inositol + NAD+ <=> 1-Keto-D-chiro-inositol + NADH + H+ (R09951, EC 1.1.1.369). Catalysed by myo-inositol 2-dehydrogenase / D-chiro-inositol 1-dehydrogenase: YpsIP31758_2974.
* Methanesulfonic acid <=> Sulfite. Methanesulfonic acid + Reduced FMN + Oxygen <=> FMN + Sulfite + H2O + Formaldehyde (R10206, EC 1.14.14.34, 1.14.14.5). Catalysed by FMN reductase: YpsIP31758_0352; alkanesulfonate monooxygenase: ssuD (YpsIP31758_0354).
* 3,24-Dioxocholest-4-en-26-oyl-CoA <=> 3-Oxochol-4-en-24-oyl-CoA. 3,24-Dioxocholest-4-en-26-oyl-CoA + CoA <=> 3-Oxochol-4-en-24-oyl-CoA + Propanoyl-CoA (R13467, EC 2.3.1.16). Catalysed by acetyl-CoA acyltransferase: fadA, fadI.
* 3,22-Dioxochol-4-en-24-oyl-CoA <=> 3-Oxopregnene-20-carboxyl-CoA. 3,22-Dioxochol-4-en-24-oyl-CoA + CoA <=> 3-Oxopregnene-20-carboxyl-CoA + Acetyl-CoA (R13471, EC 2.3.1.16). Catalysed by acetyl-CoA acyltransferase: fadA, fadI.
* 3-[(3aS,4S,5R,7aS)-5-Hydroxy-7a-methyl-1-oxooctahydro-1H-inden-4-yl]-3-oxopropanoyl-CoA <=> (3aS,4S,5R,7aS)-5-Hydroxy-7a-methyl-1-oxooctahydro-1H-indene-4-carboxyl-CoA + Acetyl-CoA. 3-[(3aS,4S,5R,7aS)-5-Hydroxy-7a-methyl-1-oxooctahydro-1H-inden-4-yl]-3-oxopropanoyl-CoA + CoA <=> (3aS,4S,5R,7aS)-5-Hydroxy-7a-methyl-1-oxooctahydro-1H-indene-4-carboxyl-CoA + Acetyl-CoA (R13479, EC 2.3.1.16). Catalysed by acetyl-CoA acyltransferase: fadA, fadI.
* 9-Carboxy-6-methyl-3,7-dioxononanoyl-CoA <=> 7-Carboxy-4-methyl-5-oxoheptanoyl-CoA. 9-Carboxy-6-methyl-3,7-dioxononanoyl-CoA + CoA <=> 7-Carboxy-4-methyl-5-oxoheptanoyl-CoA + Acetyl-CoA (R13483, EC 2.3.1.16). Catalysed by acetyl-CoA acyltransferase: fadA, fadI.

[Other genes on the map]
* kduI (YpsIP31758_1694): 4-deoxy-L-threo-5-hexosulose-uronate ketol-isomerase [K01815; EC 5.3.1.17]
* fdx (YpsIP31758_1173): ferredoxin, 2Fe-2S type, ISC system [K04755]
* YpsIP31758_1696: cupin domain protein [K26933; EC 4.2.99.25]

[Modules complete in this genome]
* Pentose phosphate pathway (Pentose phosphate cycle) (M00004)
* Pentose phosphate pathway, oxidative phase, glucose-6P => ribulose-5P (M00006)
* Pentose phosphate pathway, non-oxidative phase, fructose-6P => ribose-5P (M00007)
* Entner-Doudoroff pathway, glucose-6P => glyceraldehyde-3P + pyruvate (M00008)
* Assimilatory sulfate reduction, sulfate => H2S (M00176)
* Homoprotocatechuate degradation, homoprotocatechuate => 2-oxohept-3-enedioate (M00533)
* Dissimilatory nitrate reduction, nitrate => ammonia (M00530)
* Galacturonate degradation, bacteria, galacturonate => pyruvate + glyceraldehyde-3P (M00631)
* Phosphate acetyltransferase-acetate kinase pathway, acetyl-CoA => acetate (M00579)
* CAM (Crassulacean acid metabolism), dark (M00168)
